ModelinRefCondition_sqdg183_9_12_15_c (bgoli/cbmpy-dev): Alanine and Aspartate Metabolism
Organism: an organism or community that the file does not name
6 reactions.
The model file names no subsystems; reactions are grouped by the subsystem or pathway that their identifiers have in BiGG, VMH, KEGG or MetaCyc, so a group may be only a fragment of its pathway.

1. alanine racemase, EC 5.1.1.1
   L-Alanine ⇌ D-Alanine  (cytosol)

2. aspartate-semialdehyde dehydrogenase, irreversible
   H+ + NADPH + 4-Phospho-L-aspartate → NADP+ + Phosphate + L-Aspartate 4-semialdehyde  (cytosol)

3. L-asparaginase, EC 3.5.1.1, 3.5.1.38, 3.5.5.4
   H2O + L-Asparagine → L-Aspartate + Ammonium  (cytosol)

4. aspartate transaminase, EC 2.6.1.1
   2-Oxoglutarate + L-Aspartate ⇌ L-Glutamate + Oxaloacetate  (cytosol)

5. L-aspartate oxidase, EC 1.4.3.16, 1.4.3.2
   L-Aspartate + H2O + O2 → Ammonium + Oxaloacetate + Hydrogen peroxide  (cytosol)

6. asparagine synthase (glutamine-hydrolysing), EC 6.3.5.4
   ATP + H2O + L-Glutamine + L-Aspartate → H+ + Diphosphate + L-Glutamate + AMP + L-Asparagine  (cytosol)